One subsystem of Model Exported from COBRA Toolbox (hongzhonglu/yeast_GEM_multi_omics_analysis), a genome-scale metabolic model of Saccharomyces cerevisiae S288C: 52 reactions and 1 gene.

1. 1-phosphatidyl-1D-myo-inositol (1-16:0, 2-16:1) transport, ER membrane-cell envelope
   1-phosphatidyl-1D-myo-inositol (1-16:0, 2-16:1) (s_3118) ⇌ 1-phosphatidyl-1D-myo-inositol (1-16:0, 2-16:1) (s_3323)  (cytoplasm)

2. 1-phosphatidyl-1D-myo-inositol (1-16:1, 2-16:1) transport, ER membrane-cell envelope
   1-phosphatidyl-1D-myo-inositol (1-16:1, 2-16:1) (s_3119) ⇌ 1-phosphatidyl-1D-myo-inositol (1-16:1, 2-16:1) (s_3326)  (cytoplasm)

3. 1-phosphatidyl-1D-myo-inositol (1-18:0, 2-16:1) transport, ER membrane-cell envelope
   1-phosphatidyl-1D-myo-inositol (1-18:0, 2-16:1) (s_3120) ⇌ 1-phosphatidyl-1D-myo-inositol (1-18:0, 2-16:1) (s_3328)  (cytoplasm)

4. 1-phosphatidyl-1D-myo-inositol (1-18:1, 2-16:1) transport, ER membrane-cell envelope
   1-phosphatidyl-1D-myo-inositol (1-18:1, 2-16:1) (s_3121) ⇌ 1-phosphatidyl-1D-myo-inositol (1-18:1, 2-16:1) (s_3330)  (cytoplasm)

5. 1-phosphatidyl-1D-myo-inositol (1-16:0, 2-18:1) transport, ER membrane-cell envelope
   1-phosphatidyl-1D-myo-inositol (1-16:0, 2-18:1) (s_3122) ⇌ 1-phosphatidyl-1D-myo-inositol (1-16:0, 2-18:1) (s_3332)  (cytoplasm)

6. 1-phosphatidyl-1D-myo-inositol (1-16:1, 2-18:1) transport, ER membrane-cell envelope
   1-phosphatidyl-1D-myo-inositol (1-16:1, 2-18:1) (s_3123) ⇌ 1-phosphatidyl-1D-myo-inositol (1-16:1, 2-18:1) (s_3334)  (cytoplasm)

7. 1-phosphatidyl-1D-myo-inositol (1-18:0, 2-18:1) transport, ER membrane-cell envelope
   1-phosphatidyl-1D-myo-inositol (1-18:0, 2-18:1) (s_3124) ⇌ 1-phosphatidyl-1D-myo-inositol (1-18:0, 2-18:1) (s_3336)  (cytoplasm)

8. 1-phosphatidyl-1D-myo-inositol (1-18:1, 2-18:1) transport, ER membrane-cell envelope
   1-phosphatidyl-1D-myo-inositol (1-18:1, 2-18:1) (s_3125) ⇌ 1-phosphatidyl-1D-myo-inositol (1-18:1, 2-18:1) (s_3338)  (cytoplasm)

9. phosphatidylcholine (1-16:0, 2-16:1) transport, ER membrane-cell envelope
   phosphatidylcholine (1-16:0, 2-16:1) (s_3207) ⇌ phosphatidylcholine (1-16:0, 2-16:1) (s_3448)  (cytoplasm)

10. phosphatidylcholine (1-16:1, 2-16:1) transport, ER membrane-cell envelope
   phosphatidylcholine (1-16:1, 2-16:1) (s_3208) ⇌ phosphatidylcholine (1-16:1, 2-16:1) (s_3452)  (cytoplasm)

11. phosphatidylcholine (1-18:0, 2-16:1) transport, ER membrane-cell envelope
   phosphatidylcholine (1-18:0, 2-16:1) (s_3209) ⇌ phosphatidylcholine (1-18:0, 2-16:1) (s_3454)  (cytoplasm)

12. phosphatidylcholine (1-18:1, 2-16:1) transport, ER membrane-cell envelope
   phosphatidylcholine (1-18:1, 2-16:1) (s_3210) ⇌ phosphatidylcholine (1-18:1, 2-16:1) (s_3456)  (cytoplasm)

13. phosphatidylcholine (1-16:0, 2-18:1) transport, ER membrane-cell envelope
   phosphatidylcholine (1-16:0, 2-18:1) (s_3211) ⇌ phosphatidylcholine (1-16:0, 2-18:1) (s_3458)  (cytoplasm)

14. phosphatidylcholine (1-16:1, 2-18:1) transport, ER membrane-cell envelope
   phosphatidylcholine (1-16:1, 2-18:1) (s_3212) ⇌ phosphatidylcholine (1-16:1, 2-18:1) (s_3460)  (cytoplasm)

15. phosphatidylcholine (1-18:0, 2-18:1) transport, ER membrane-cell envelope
   phosphatidylcholine (1-18:0, 2-18:1) (s_3213) ⇌ phosphatidylcholine (1-18:0, 2-18:1) (s_3461)  (cytoplasm)

16. phosphatidylcholine (1-18:1, 2-18:1) transport, ER membrane-cell envelope
   phosphatidylcholine (1-18:1, 2-18:1) (s_3214) ⇌ phosphatidylcholine (1-18:1, 2-18:1) (s_3462)  (cytoplasm)

17. phosphatidyl-L-serine (1-16:0, 2-16:1) transport, ER membrane-cell envelope
   phosphatidyl-L-serine (1-16:0, 2-16:1) (s_3109) ⇌ phosphatidyl-L-serine (1-16:0, 2-16:1) (s_3478)  (cytoplasm)
   Genes: NEO1

18. phosphatidyl-L-serine (1-16:1, 2-16:1) transport, ER membrane-cell envelope
   phosphatidyl-L-serine (1-16:1, 2-16:1) (s_3110) ⇌ phosphatidyl-L-serine (1-16:1, 2-16:1) (s_3480)  (cytoplasm)
   Genes: NEO1

19. phosphatidyl-L-serine (1-18:0, 2-16:1) transport, ER membrane-cell envelope
   phosphatidyl-L-serine (1-18:0, 2-16:1) (s_3111) ⇌ phosphatidyl-L-serine (1-18:0, 2-16:1) (s_3482)  (cytoplasm)
   Genes: NEO1

20. phosphatidyl-L-serine (1-18:1, 2-16:1) transport, ER membrane-cell envelope
   phosphatidyl-L-serine (1-18:1, 2-16:1) (s_3112) ⇌ phosphatidyl-L-serine (1-18:1, 2-16:1) (s_3484)  (cytoplasm)
   Genes: NEO1

21. phosphatidyl-L-serine (1-16:0, 2-18:1) transport, ER membrane-cell envelope
   phosphatidyl-L-serine (1-16:0, 2-18:1) (s_3113) ⇌ phosphatidyl-L-serine (1-16:0, 2-18:1) (s_3486)  (cytoplasm)
   Genes: NEO1

22. phosphatidyl-L-serine (1-16:1, 2-18:1) transport, ER membrane-cell envelope
   phosphatidyl-L-serine (1-16:1, 2-18:1) (s_3114) ⇌ phosphatidyl-L-serine (1-16:1, 2-18:1) (s_3487)  (cytoplasm)
   Genes: NEO1

23. phosphatidyl-L-serine (1-18:0, 2-18:1) transport, ER membrane-cell envelope
   phosphatidyl-L-serine (1-18:0, 2-18:1) (s_3115) ⇌ phosphatidyl-L-serine (1-18:0, 2-18:1) (s_3488)  (cytoplasm)
   Genes: NEO1

24. phosphatidyl-L-serine (1-18:1, 2-18:1) transport, ER membrane-cell envelope
   phosphatidyl-L-serine (1-18:1, 2-18:1) (s_3116) ⇌ phosphatidyl-L-serine (1-18:1, 2-18:1) (s_3489)  (cytoplasm)
   Genes: NEO1

25. lignoceric acid transport, cell envelope-ER membrane
   lignoceric acid (s_2864) ⇌ lignoceric acid (s_2869)  (cytoplasm)

26. cerotic acid transport, cell envelope-ER membrane
   cerotic acid (s_2866) ⇌ cerotic acid (s_2870)  (cytoplasm)

27. phosphatidate (1-16:0, 2-16:1) transport, cell envelope-ER membrane
   phosphatidate (1-16:0, 2-16:1) (s_3527) ⇌ phosphatidate (1-16:0, 2-16:1) (s_2954)  (cytoplasm)

28. phosphatidate (1-16:1, 2-16:1) transport, cell envelope-ER membrane
   phosphatidate (1-16:1, 2-16:1) (s_3528) ⇌ phosphatidate (1-16:1, 2-16:1) (s_2956)  (cytoplasm)

29. phosphatidate (1-18:0, 2-16:1) transport, cell envelope-ER membrane
   phosphatidate (1-18:0, 2-16:1) (s_3529) ⇌ phosphatidate (1-18:0, 2-16:1) (s_2958)  (cytoplasm)

30. phosphatidate (1-18:1, 2-16:1) transport, cell envelope-ER membrane
   phosphatidate (1-18:1, 2-16:1) (s_3530) ⇌ phosphatidate (1-18:1, 2-16:1) (s_2960)  (cytoplasm)

31. phosphatidate (1-16:0, 2-18:1) transport, cell envelope-ER membrane
   phosphatidate (1-16:0, 2-18:1) (s_3531) ⇌ phosphatidate (1-16:0, 2-18:1) (s_2955)  (cytoplasm)

32. phosphatidate (1-16:1, 2-18:1) transport, cell envelope-ER membrane
   phosphatidate (1-16:1, 2-18:1) (s_3532) ⇌ phosphatidate (1-16:1, 2-18:1) (s_2957)  (cytoplasm)

33. phosphatidate (1-18:0, 2-18:1) transport, cell envelope-ER membrane
   phosphatidate (1-18:0, 2-18:1) (s_3533) ⇌ phosphatidate (1-18:0, 2-18:1) (s_2959)  (cytoplasm)

34. phosphatidate (1-18:1, 2-18:1) transport, cell envelope-ER membrane
   phosphatidate (1-18:1, 2-18:1) (s_3534) ⇌ phosphatidate (1-18:1, 2-18:1) (s_2961)  (cytoplasm)

35. 1-phosphatidyl-1D-myo-inositol 4-phosphate (1-16:0, 2-16:1) transport, cell envelope-ER membrane
   1-phosphatidyl-1D-myo-inositol 4-phosphate (1-16:0, 2-16:1) (s_3325) ⇌ 1-phosphatidyl-1D-myo-inositol 4-phosphate (1-16:0, 2-16:1) (s_3584)  (cytoplasm)

36. 1-phosphatidyl-1D-myo-inositol 4-phosphate (1-16:1, 2-16:1) transport, cell envelope-ER membrane
   1-phosphatidyl-1D-myo-inositol 4-phosphate (1-16:1, 2-16:1) (s_3327) ⇌ 1-phosphatidyl-1D-myo-inositol 4-phosphate (1-16:1, 2-16:1) (s_3585)  (cytoplasm)

37. 1-phosphatidyl-1D-myo-inositol 4-phosphate (1-18:0, 2-16:1) transport, cell envelope-ER membrane
   1-phosphatidyl-1D-myo-inositol 4-phosphate (1-18:0, 2-16:1) (s_3329) ⇌ 1-phosphatidyl-1D-myo-inositol 4-phosphate (1-18:0, 2-16:1) (s_3586)  (cytoplasm)

38. 1-phosphatidyl-1D-myo-inositol 4-phosphate (1-18:1, 2-16:1) transport, cell envelope-ER membrane
   1-phosphatidyl-1D-myo-inositol 4-phosphate (1-18:1, 2-16:1) (s_3331) ⇌ 1-phosphatidyl-1D-myo-inositol 4-phosphate (1-18:1, 2-16:1) (s_3587)  (cytoplasm)

39. 1-phosphatidyl-1D-myo-inositol 4-phosphate (1-16:0, 2-18:1) transport, cell envelope-ER membrane
   1-phosphatidyl-1D-myo-inositol 4-phosphate (1-16:0, 2-18:1) (s_3333) ⇌ 1-phosphatidyl-1D-myo-inositol 4-phosphate (1-16:0, 2-18:1) (s_3588)  (cytoplasm)

40. 1-phosphatidyl-1D-myo-inositol 4-phosphate (1-16:1, 2-18:1) transport, cell envelope-ER membrane
   1-phosphatidyl-1D-myo-inositol 4-phosphate (1-16:1, 2-18:1) (s_3335) ⇌ 1-phosphatidyl-1D-myo-inositol 4-phosphate (1-16:1, 2-18:1) (s_3589)  (cytoplasm)

41. 1-phosphatidyl-1D-myo-inositol 4-phosphate (1-18:0, 2-18:1) transport, cell envelope-ER membrane
   1-phosphatidyl-1D-myo-inositol 4-phosphate (1-18:0, 2-18:1) (s_3337) ⇌ 1-phosphatidyl-1D-myo-inositol 4-phosphate (1-18:0, 2-18:1) (s_3590)  (cytoplasm)

42. 1-phosphatidyl-1D-myo-inositol 4-phosphate (1-18:1, 2-18:1) transport, cell envelope-ER membrane
   1-phosphatidyl-1D-myo-inositol 4-phosphate (1-18:1, 2-18:1) (s_3339) ⇌ 1-phosphatidyl-1D-myo-inositol 4-phosphate (1-18:1, 2-18:1) (s_3591)  (cytoplasm)

43. 1-phosphatidyl-1D-myo-inositol 4,5-bisphosphate (1-16:0, 2-16:1) transport, cell envelope-ER membrane
   1-phosphatidyl-1D-myo-inositol 4,5-bisphosphate (1-16:0, 2-16:1) (s_3408) ⇌ 1-phosphatidyl-1D-myo-inositol 4,5-bisphosphate (1-16:0, 2-16:1) (s_3608)  (cytoplasm)

44. 1-phosphatidyl-1D-myo-inositol 4,5-bisphosphate (1-16:1, 2-16:1) transport, cell envelope-ER membrane
   1-phosphatidyl-1D-myo-inositol 4,5-bisphosphate (1-16:1, 2-16:1) (s_3409) ⇌ 1-phosphatidyl-1D-myo-inositol 4,5-bisphosphate (1-16:1, 2-16:1) (s_3609)  (cytoplasm)

45. 1-phosphatidyl-1D-myo-inositol 4,5-bisphosphate (1-18:0, 2-16:1) transport, cell envelope-ER membrane
   1-phosphatidyl-1D-myo-inositol 4,5-bisphosphate (1-18:0, 2-16:1) (s_3410) ⇌ 1-phosphatidyl-1D-myo-inositol 4,5-bisphosphate (1-18:0, 2-16:1) (s_3610)  (cytoplasm)

46. 1-phosphatidyl-1D-myo-inositol 4,5-bisphosphate (1-18:1, 2-16:1) transport, cell envelope-ER membrane
   1-phosphatidyl-1D-myo-inositol 4,5-bisphosphate (1-18:1, 2-16:1) (s_3411) ⇌ 1-phosphatidyl-1D-myo-inositol 4,5-bisphosphate (1-18:1, 2-16:1) (s_3611)  (cytoplasm)

47. 1-phosphatidyl-1D-myo-inositol 4,5-bisphosphate (1-16:0, 2-18:1) transport, cell envelope-ER membrane
   1-phosphatidyl-1D-myo-inositol 4,5-bisphosphate (1-16:0, 2-18:1) (s_3412) ⇌ 1-phosphatidyl-1D-myo-inositol 4,5-bisphosphate (1-16:0, 2-18:1) (s_3612)  (cytoplasm)

48. 1-phosphatidyl-1D-myo-inositol 4,5-bisphosphate (1-16:1, 2-18:1) transport, cell envelope-ER membrane
   1-phosphatidyl-1D-myo-inositol 4,5-bisphosphate (1-16:1, 2-18:1) (s_3413) ⇌ 1-phosphatidyl-1D-myo-inositol 4,5-bisphosphate (1-16:1, 2-18:1) (s_3613)  (cytoplasm)

49. 1-phosphatidyl-1D-myo-inositol 4,5-bisphosphate (1-18:0, 2-18:1) transport, cell envelope-ER membrane
   1-phosphatidyl-1D-myo-inositol 4,5-bisphosphate (1-18:0, 2-18:1) (s_3414) ⇌ 1-phosphatidyl-1D-myo-inositol 4,5-bisphosphate (1-18:0, 2-18:1) (s_3614)  (cytoplasm)

50. 1-phosphatidyl-1D-myo-inositol 4,5-bisphosphate (1-18:1, 2-18:1) transport, cell envelope-ER membrane
   1-phosphatidyl-1D-myo-inositol 4,5-bisphosphate (1-18:1, 2-18:1) (s_3415) ⇌ 1-phosphatidyl-1D-myo-inositol 4,5-bisphosphate (1-18:1, 2-18:1) (s_3615)  (cytoplasm)

51. zymosteryl palmitoleate transport, ER membrane-cell envelope
   zymosteryl palmitoleate (s_3446) ⇌ zymosteryl palmitoleate (s_3669)  (cytoplasm)

52. zymosteryl oleate transport, ER membrane-cell envelope
   zymosteryl oleate (s_3445) ⇌ zymosteryl oleate (s_3670)  (cytoplasm)

Subsystem: Transport [ce, erm]